heterolactic fermentation in an organism or community that the file does not name
Subsystem of Caccovivens_sp930979925_corn_gapFilled_adapted (ParkinsonLab/Chicken_microbiome), a genome-scale metabolic model of an organism or community that the file does not name. It holds 5 reactions and 5 genes.
The model file names no subsystems; reactions are grouped by the subsystem or pathway that their identifiers have in BiGG, VMH, KEGG or MetaCyc, so a group may be only a fragment of its pathway.

1. acetyl-CoA:phosphate acetyltransferase, EC 2.3.1.8
   Phosphate + Acetyl-CoA <=> CoA + Acetylphosphate  (cytosol)
   Genes: k141_167_1429_470
   KEGG R00230; MetaNetX MNXR103319

2. 2-Phospho-D-glycerate 2,3-phosphomutase, EC 5.4.2.12
   2-Phospho-D-glycerate <=> 3-Phosphoglycerate  (cytosol)
   Genes: k141_617_2171_690
   KEGG R01518; MetaNetX MNXR102547

3. ATP:3-phospho-D-glycerate 1-phosphotransferase, EC 2.7.2.3
   ATP + 3-Phosphoglycerate <=> ADP + 1,3-Bisphospho-D-glycerate  (cytosol)
   Genes: k141_140_9957_8791
   KEGG R01512; MetaNetX MNXR102538

4. D-Glyceraldehyde-3-phosphate:NAD+ oxidoreductase(phosphorylating), EC 1.2.1.12
   Phosphate + Glyceraldehyde3-phosphate + NAD <=> H+ + NADH + 1,3-Bisphospho-D-glycerate  (cytosol)
   Genes: k141_339_4485_5483
   KEGG R01061; MetaNetX MNXR100040

5. D-Xylulose 5-phosphate D-glyceraldehyde-3-phosphate-lyase (adding phosphate; acetyl-phosphate-forming), EC 4.1.2.9
   Phosphate + D-Xylulose5-phosphate => Acetylphosphate + H2O + Glyceraldehyde3-phosphate  (cytosol)
   Genes: k141_216_2347_11
   KEGG R01621; MetaNetX MNXR107093